Cardiolipin Biosynthesis CL(a-15:0/18:0/21:0/23:0) (SMP0320141)

Organism: Mus musculus
Category: Metabolite Pathway / Metabolic

Summary:
Cardiolipin (CL) is an important component of the inner mitochondrial membrane where it constitutes about 20% of the total lipid composition. It is essential for the optimal function of numerous enzymes that are involved in mitochondrial energy metabolism (Wikipedia). Cardiolipin biosynthesis occurs mainly in the mitochondria, but there also exists an alternative synthesis route for CDP-diacylglycerol that takes place in the endoplasmic reticulum. This second route may supplement this pathway. All membrane-localized enzymes are coloured dark green in the image. First, dihydroxyacetone phosphate (or glycerone phosphate) from glycolysis is used by the cytosolic enzyme glycerol-3-phosphate dehydrogenase [NAD(+)] to synthesize sn-glycerol 3-phosphate. Second, the mitochondrial outer membrane enzyme glycerol-3-phosphate acyltransferase esterifies an acyl-group to the sn-1 position of sn-glycerol 3-phosphate to form 1-acyl-sn-glycerol 3-phosphate (lysophosphatidic acid or LPA). Third, the enzyme 1-acyl-sn-glycerol-3-phosphate acyltransferase converts LPA into phosphatidic acid (PA or 1,2-diacyl-sn-glycerol 3-phosphate) by esterifying an acyl-group to the sn-2 position of the glycerol backbone. PA is then transferred to the inner mitochondrial membrane to continue cardiolipin synthesis. Fourth, magnesium-dependent phosphatidate cytidylyltransferase catalyzes the conversion of PA into CDP-diacylglycerol. Fifth, CDP-diacylglycerol--glycerol-3-phosphate 3-phosphatidyltransferase synthesizes phosphatidylglycerophosphate (PGP). Sixth, phosphatidylglycerophosphatase and protein-tyrosine phosphatase dephosphorylates PGP to form phosphatidylglycerol (PG). Last, cardiolipin synthase catalyzes the synthesis of cardiolipin by transferring a phosphatidyl group from a second CDP-diacylglycerol to PG. It requires a divalent metal cation cofactor.

References:
PMID 3027100, PMID 3755721, PMID 3015943, PMID 1721057, PMID 16682971, PMID 16141072